One subsystem of SRR9274780.asm1 (Gibbons-Lab/2021_microbiome_course_data), a genome-scale metabolic model of an organism or community that the file does not name: 116 reactions and 67 genes.
The model file names no subsystems; reactions are grouped by the subsystem or pathway that their identifiers have in BiGG, VMH, KEGG or MetaCyc, so a group may be only a fragment of its pathway.

1. 3'-nucleotidase (CMP) (periplasm), EC 3.1.3.6
   3 CMP + H2O -> Cytidine + Phosphate  (periplasm)
   Genes: k141_29_235
   Rhea 27894, 27895; KEGG R02370; MetaNetX MNXR94934

2. 3'-nucleotidase (AMP) (periplasm), EC 3.1.3.6
   3 AMP + H2O -> Adenosine + Phosphate  (periplasm)
   Genes: k141_29_235
   Rhea 27898, 27899; KEGG R01562; MetaNetX MNXR94935

3. Adenylate kinase, EC 2.7.4.3
   AMP + ATP <-> 2 ADP  (cytosol)
   Genes: k141_17_5 or k141_77_66
   Rhea 12973, 12974; KEGG R00127; MetaNetX MNXR95450

4. Adentylate kinase (GTP), EC 2.7.4.10, 2.7.4.4
   AMP + GTP <-> ADP + GDP  (cytosol)
   Genes: k141_77_66
   Rhea 29863, 29864; MetaNetX MNXR95452

5. Adenylate cyclase, EC 4.6.1.1
   ATP -> CAMP + Diphosphate  (cytosol)
   Rhea 15389, 15390; KEGG R00089; MetaNetX MNXR95444

6. 3',5'-cyclic-nucleotide phosphodiesterase, EC 3.1.4.17, 3.1.4.53
   CAMP + H2O -> AMP + H+  (cytosol)
   Genes: k141_121_88
   Rhea 25277, 25278; KEGG R00191; MetaNetX MNXR95886

7. ADPribose diphosphatase, EC 3.6.1.13
   ADPribose + H2O -> AMP + 2 H+ + Alpha-D-Ribose 5-phosphate  (cytosol)
   Genes: k141_36_26 or k141_86_54
   MetaNetX MNXR95480

8. AMP nucleosidase, EC 3.2.2.4
   AMP + H2O -> Adenine + Alpha-D-Ribose 5-phosphate  (cytosol)
   Genes: k141_36_82
   MetaNetX MNXR95827

9. Adenine deaminase, EC 3.5.4.2
   Adenine + H2O + H+ -> Hypoxanthine + Ammonium  (cytosol)
   Genes: k141_106_8
   Rhea 23688, 23689; KEGG R01244; MetaNetX MNXR95443

10. Hypoxanthine phosphoribosyltransferase (Hypoxanthine), EC 2.4.2.8
   Hypoxanthine + 5-Phospho-alpha-D-ribose 1-diphosphate -> IMP + Diphosphate  (cytosol)
   Genes: k141_77_65
   Rhea 17973, 17974; KEGG R01132; MetaNetX MNXR100752

11. 5'-nucleotidase (IMP), EC 3.1.3.5, 3.1.3.99
   H2O + IMP -> Inosine + Phosphate  (cytosol)
   Genes: k141_29_235
   Rhea 27718, 27719; KEGG R01126; MetaNetX MNXR102030

12. Purine-nucleoside phosphorylase (Inosine), EC 2.4.2.1, 2.4.2.15
   Inosine + Phosphate <-> Hypoxanthine + Alpha-D-Ribose 1-phosphate  (cytosol)
   Genes: k141_10_16 or k141_81_13
   Rhea 27646, 27647; KEGG R01863; MetaNetX MNXR103347

13. Purine-nucleoside phosphorylase (Deoxyinosine), EC 2.4.2.1, 2.4.2.4
   Deoxyinosine + Phosphate <-> 2-Deoxy-D-ribose 1-phosphate + Hypoxanthine  (cytosol)
   Genes: k141_10_16 or k141_81_13
   Rhea 27750, 27751; KEGG R02748; MetaNetX MNXR103348

14. Deoxyuridine phosphorylase, EC 2.4.2.1, 2.4.2.2, 2.4.2.3, 2.4.2.4
   Deoxyuridine + Phosphate <-> 2-Deoxy-D-ribose 1-phosphate + Uracil  (cytosol)
   Genes: k141_10_16 or k141_81_13
   Rhea 22824, 22825; KEGG R02484; MetaNetX MNXR97818

15. Purine-nucleoside phosphorylase (Deoxyadenosine), EC 2.4.2.1
   Deoxyadenosine + Phosphate <-> 2-Deoxy-D-ribose 1-phosphate + Adenine  (cytosol)
   Genes: k141_10_16 or k141_81_13
   Rhea 27742, 27743; KEGG R02557; MetaNetX MNXR103344

16. Purine-nucleoside phosphorylase (Deoxyguanosine), EC 2.4.2.1, 2.4.2.4
   Deoxyguanosine + Phosphate <-> 2-Deoxy-D-ribose 1-phosphate + Guanine  (cytosol)
   Genes: k141_10_16 or k141_81_13
   Rhea 27738, 27739; KEGG R01969; MetaNetX MNXR103346

17. Thymidine phosphorylase, EC 2.4.2.2, 2.4.2.4
   Phosphate + Thymidine <-> 2-Deoxy-D-ribose 1-phosphate + Thymine  (cytosol)
   Genes: k141_81_13
   Rhea 16037, 16038; KEGG R01570; MetaNetX MNXR104887

18. Guanine deaminase, EC 3.5.4.3
   Guanine + H2O + H+ -> Ammonium + Xanthine  (cytosol)
   Genes: k141_29_246
   Rhea 14665, 14666; KEGG R01676; MetaNetX MNXR100464

19. Purine-nucleoside phosphorylase (Xanthosine), EC 2.4.2.-, 2.4.2.1
   Phosphate + Xanthosine <-> Alpha-D-Ribose 1-phosphate + Xanthine  (cytosol)
   Genes: k141_10_16 or k141_81_13
   Rhea 27638, 27639; KEGG R02297; MetaNetX MNXR103349

20. Purine-nucleoside phosphorylase (Adenosine), EC 2.4.2.1
   Adenosine + Phosphate <-> Adenine + Alpha-D-Ribose 1-phosphate  (cytosol)
   Genes: k141_10_16 or k141_81_13
   Rhea 27642, 27643; KEGG R01561; MetaNetX MNXR103343

21. Adenine phosphoribosyltransferase, EC 2.4.2.7, 2.4.2.8
   Adenine + 5-Phospho-alpha-D-ribose 1-diphosphate -> AMP + Diphosphate  (cytosol)
   Genes: k141_39_35 or k141_63_5 or k141_77_65
   Rhea 16609, 16610; KEGG R00190; MetaNetX MNXR95482

22. Purine-nucleoside phosphorylase (Guanosine), EC 2.4.2.1, 2.4.2.15
   Guanosine + Phosphate <-> Guanine + Alpha-D-Ribose 1-phosphate  (cytosol)
   Genes: k141_10_16 or k141_81_13
   Rhea 13233, 13234; KEGG R02147; MetaNetX MNXR103345

23. Guanine phosphoribosyltransferase, EC 2.4.2.22, 2.4.2.7, 2.4.2.8
   Guanine + 5-Phospho-alpha-D-ribose 1-diphosphate -> GMP + Diphosphate  (cytosol)
   Genes: k141_39_35 or k141_63_5 or k141_77_65
   Rhea 25424, 25425; KEGG R01229; MetaNetX MNXR100409

24. Guanylate kinase (GMP:ATP), EC 2.7.4.8
   ATP + GMP <-> ADP + GDP  (cytosol)
   Genes: k141_77_28
   Rhea 20780, 20781; KEGG R00332; MetaNetX MNXR100144

25. 5'-nucleotidase (GMP), EC 3.1.3.5
   GMP + H2O -> Guanosine + Phosphate  (cytosol)
   Genes: k141_109_111 or k141_29_235
   Rhea 27714, 27715; KEGG R01227; MetaNetX MNXR100381

26. Xanthine phosphoribosyltransferase, EC 2.4.2.22, 2.4.2.8
   5-Phospho-alpha-D-ribose 1-diphosphate + Xanthine -> Diphosphate + Xanthosine 5'-phosphate  (cytosol)
   Genes: k141_126_69 or k141_77_65
   Rhea 10800, 10801; KEGG R02142; MetaNetX MNXR105243

27. 5'-nucleotidase (XMP), EC 3.1.3.5
   H2O + Xanthosine 5'-phosphate -> Phosphate + Xanthosine  (cytosol)
   Genes: k141_109_111 or k141_29_235
   Rhea 28530, 28531; KEGG R02719; MetaNetX MNXR102029

28. Dihydrouracil dehydrogenase (NAD), EC 1.3.1.1
   5,6-dihydrouracil + NAD+ <-> H+ + NADH + Uracil  (cytosol)
   Genes: k141_10_5
   Rhea 20189, 20190; KEGG R00977; MetaNetX MNXR97816

29. Uracil phosphoribosyltransferase, EC 2.4.2.9
   5-Phospho-alpha-D-ribose 1-diphosphate + Uracil -> Diphosphate + UMP  (cytosol)
   Genes: k141_63_96
   Rhea 13017, 13018; KEGG R00966; MetaNetX MNXR105142

30. 5'-nucleotidase (UMP), EC 3.1.3.5
   H2O + UMP -> Phosphate + Uridine  (cytosol)
   Genes: k141_109_111 or k141_29_235
   Rhea 29359, 29360; KEGG R00963; MetaNetX MNXR102032

31. Uridine kinase  ATPUridine, EC 2.7.1.213, 2.7.1.48
   ATP + Uridine -> ADP + H+ + UMP  (cytosol)
   Genes: k141_73_18 or k141_75_8
   Rhea 16825, 16826; KEGG R00964; MetaNetX MNXR105162

32. UMP kinase, EC 2.7.4.14, 2.7.4.22, 2.7.4.4
   ATP + UMP <-> ADP + UDP  (cytosol)
   Genes: k141_29_193 or k141_29_254 or k141_86_58 or (k141_29_193 and k141_29_254)
   Rhea 24400, 24401; KEGG R00158; MetaNetX MNXR105118

33. Uridine kinase (GTP:Uridine), EC 2.7.1.48
   GTP + Uridine -> GDP + H+ + UMP  (cytosol)
   Genes: k141_73_18 or k141_75_8
   Rhea 27650, 27651; KEGG R00968; MetaNetX MNXR105163

34. Ap4A synthetase, EC 2.7.7
   2 ATP + H+ -> P1,P4-Bis(5'-adenosyl) tetraphosphate + Diphosphate  (cytosol)
   Genes: k141_31_15 or k141_77_52
   Rhea 34935, 34936; MetaNetX MNXR95858

35. Ap4A hydrolase, EC 3.6.1.41
   P1,P4-Bis(5'-adenosyl) tetraphosphate + H2O -> 2 ADP + 2 H+  (cytosol)
   Rhea 24252, 24253; KEGG R00125; MetaNetX MNXR95856

36. ATP amine hydrolysis (spontaneous), EC 3.5.4.17, 3.5.4.18
   ATP + H2O + H+ -> ITP + Ammonium  (cytosol)
   Genes: none (spontaneous)
   Rhea 13037, 13038; KEGG R00088; MetaNetX MNXR96130

37. Adentylate kinase (ITP)
   AMP + ITP <-> ADP + IDP  (cytosol)
   Genes: k141_77_66
   Rhea 29867, 29868; MetaNetX MNXR95453

38. Nucleoside-triphosphatase (ITP), EC 3.6.1.5
   H2O + ITP -> H+ + IDP + Phosphate  (cytosol)
   Genes: k141_29_185
   Rhea 28330, 28331; KEGG R00719; MetaNetX MNXR100892

39. Nucleoside triphosphate pyrophosphorylase (itp), EC 3.6.1.-, 3.6.1.8, 3.6.1.9
   H2O + ITP -> H+ + IMP + Diphosphate  (cytosol)
   Genes: k141_126_113 or k141_63_262
   Rhea 29399, 29400; KEGG R00720; MetaNetX MNXR102056

40. Cytosine deaminase, EC 3.5.4.1
   Cytosine + H2O + H+ -> Ammonium + Uracil  (cytosol)
   Genes: k141_29_200
   Rhea 20605, 20606; KEGG R00974; MetaNetX MNXR96927

41. Cytidylate kinase (CMP), EC 2.7.4.14, 2.7.4.25
   ATP + CMP <-> ADP + CDP  (cytosol)
   Genes: k141_29_254 or k141_86_58
   Rhea 11600, 11601; KEGG R00512; MetaNetX MNXR97047

42. Nucleoside-diphosphate kinase (ATP:CDP), EC 2.7.4.6
   ATP + CDP <-> ADP + CTP  (cytosol)
   Genes: k141_103_13 or k141_77_66
   Rhea 25237, 25238; KEGG R00570; MetaNetX MNXR101936

43. Nucleoside-triphosphatase (CTP), EC 3.6.1.15, 3.6.1.5
   CTP + H2O -> CDP + H+ + Phosphate  (cytosol)
   Genes: k141_29_185
   Rhea 29387, 29388; KEGG R00569; MetaNetX MNXR102045

44. Pyruvate kinase(4), EC 2.7.1.40
   CDP + H+ + Phosphoenolpyruvate -> CTP + Pyruvate  (cytosol)
   Genes: k141_63_20
   KEGG R00572; MetaNetX MNXR103373

45. Nucleoside triphosphate pyrophosphorylase (ctp), EC 3.6.1.65, 3.6.1.8, 3.6.1.9
   CTP + H2O -> CMP + H+ + Diphosphate  (cytosol)
   Genes: k141_126_113
   Rhea 27762, 27763; KEGG R00515; MetaNetX MNXR102053

46. Ribonucleoside triphosphate reductase  CTP, EC 1.17.4.2
   CTP + Reduced thioredoxin -> DCTP + H2O + Oxidized thioredoxin  (cytosol)
   Genes: k141_29_205 or k141_77_38
   KEGG R02022; MetaNetX MNXR104076

47. DCTP deaminase, EC 3.5.4.13
   DCTP + H2O + H+ -> DUTP + Ammonium  (cytosol)
   Genes: k141_109_8
   Rhea 22680, 22681; KEGG R02325; MetaNetX MNXR97201

48. DUTP diphosphatase, EC 3.6.1.-, 3.6.1.23, 3.6.1.9
   DUTP + H2O -> DUMP + H+ + Diphosphate  (cytosol)
   Genes: k141_126_113 or k141_75_50
   Rhea 10248, 10249; KEGG R02100; MetaNetX MNXR97822

49. 5'-nucleotidase (dUMP), EC 3.1.3.5, 3.1.3.89
   DUMP + H2O -> Deoxyuridine + Phosphate  (cytosol)
   Genes: k141_109_111 or k141_29_235
   Rhea 29355, 29356; KEGG R02102; MetaNetX MNXR102028

50. Deoxyuridine kinase (ATP:Deoxyuridine), EC 2.7.1.145, 2.7.1.21
   ATP + Deoxyuridine -> ADP + DUMP + H+  (cytosol)
   Genes: k141_29_159
   Rhea 28206, 28207; KEGG R02099; MetaNetX MNXR97817

51. Thymidylate synthase, EC 2.1.1.45
   DUMP + 5,10-Methylenetetrahydrofolate -> 7,8-Dihydrofolate + DTMP  (cytosol)
   Genes: k141_29_267
   Rhea 12104, 12105; KEGG R02101; MetaNetX MNXR104889

52. DTMP kinase, EC 2.7.4.12, 2.7.4.13, 2.7.4.9
   ATP + DTMP <-> ADP + DTDP  (cytosol)
   Rhea 13517, 13518; KEGG R02094; MetaNetX MNXR97804

53. Nucleoside-diphosphate kinase (ATP:dTDP), EC 2.7.4.6
   ATP + DTDP <-> ADP + DTTP  (cytosol)
   Genes: k141_103_13 or k141_77_66
   Rhea 27682, 27683; KEGG R02093; MetaNetX MNXR101937

54. Nucleoside triphosphate pyrophosphorylase (dttp), EC 3.6.1.19, 3.6.1.9
   DTTP + H2O -> DTMP + H+ + Diphosphate  (cytosol)
   Genes: k141_117_6 or k141_126_113
   Rhea 28534, 28535; KEGG R11323; MetaNetX MNXR97809

55. 5'-nucleotidase (dTMP), EC 3.1.3.35, 3.1.3.5, 3.1.3.89
   DTMP + H2O -> Phosphate + Thymidine  (cytosol)
   Genes: k141_109_111 or k141_29_235
   Rhea 11080, 11081; KEGG R01569; MetaNetX MNXR102035

56. Thymidine kinase (ATP:thymidine), EC 2.7.1.145, 2.7.1.21
   ATP + Thymidine -> ADP + DTMP + H+  (cytosol)
   Genes: k141_29_159
   Rhea 19129, 19130; KEGG R01567; MetaNetX MNXR104885

57. Uridylate kinase (dUMP), EC 2.7.4.13, 2.7.4.4, 2.7.4.9
   ATP + DUMP <-> ADP + DUDP  (cytosol)
   Genes: k141_109_36 or k141_29_193 or k141_29_254
   Rhea 30655, 30656; KEGG R02098; MetaNetX MNXR105160

58. Nucleoside-diphosphate kinase (ATP:dUDP), EC 2.7.4.6
   ATP + DUDP <-> ADP + DUTP  (cytosol)
   Genes: k141_103_13 or k141_77_66
   Rhea 28582, 28583; KEGG R02331; MetaNetX MNXR101938

59. Nucleoside-diphosphate kinase (ATP:dCDP), EC 2.7.4.6
   ATP + DCDP <-> ADP + DCTP  (cytosol)
   Genes: k141_103_13 or k141_77_66
   Rhea 27678, 27679; KEGG R02326; MetaNetX MNXR101939

60. Nucleoside triphosphate pyrophosphorylase (dctp), EC 3.6.1.12, 3.6.1.65, 3.6.1.9
   DCTP + H2O -> DCMP + H+ + Diphosphate  (cytosol)
   Genes: k141_126_113
   Rhea 22636, 22637; KEGG R01668; MetaNetX MNXR97203

61. Cytidylate kinase (dCMP), EC 2.7.4.13, 2.7.4.14, 2.7.4.25
   ATP + DCMP <-> ADP + DCDP  (cytosol)
   Genes: k141_29_254
   Rhea 25094, 25095; KEGG R01665; MetaNetX MNXR97053

62. 5'-nucleotidase (dCMP), EC 3.1.3.5, 3.1.3.89
   DCMP + H2O -> Deoxycytidine + Phosphate  (cytosol)
   Genes: k141_109_111 or k141_29_235
   Rhea 29363, 29364; KEGG R01664; MetaNetX MNXR102033

63. Deoxycytidine deaminase, EC 3.5.4.5
   Deoxycytidine + H2O + H+ -> Deoxyuridine + Ammonium  (cytosol)
   Genes: k141_109_8
   Rhea 13433, 13434; KEGG R02485; MetaNetX MNXR97207

64. Ribonucleoside-triphosphate reductase (CTP) (flavodoxin)
   CTP + Flavodoxin (reduced) - obsolete -> DCTP + Flavodoxin (oxidized) - obsolete + H2O  (cytosol)
   Genes: k141_77_38 or (k141_77_38 and k141_85_12)
   MetaNetX MNXR104077

65. Ribonucleoside-diphosphate reductase (CDP), EC 1.17.4.1
   CDP + Reduced thioredoxin -> DCDP + H2O + Oxidized thioredoxin  (cytosol)
   Genes: k141_102_65 or k141_136_26 or k141_19_88 or k141_29_205 or k141_73_29 or (k141_136_25 and k141_136_26) or (k141_136_26 and k141_19_88) or (k141_136_26 and k141_29_205) or (k141_136_26 and k141_73_29)
   KEGG R02024; MetaNetX MNXR104064

66. Ribonucleoside-diphosphate reductase (CDP) (glutaredoxin)
   CDP + Glutaredoxin (reduced) -> DCDP + Glutaredoxin (oxidized) + H2O  (cytosol)
   Genes: k141_136_26
   MetaNetX MNXR104065

67. Diguanylate cyclase
   2 GTP -> Cyclic diguanosine monophosphate + 2 Diphosphate  (cytosol)
   Genes: k141_19_84 or k141_51_59 or k141_63_92 or k141_77_50
   MetaNetX MNXR97353

68. GTP diphosphohydrolase, EC 3.6.1.5
   GTP + 2 H2O -> GMP + 2 H+ + 2 Phosphate  (cytosol)
   Genes: k141_29_230
   MetaNetX MNXR100458

69. GTP amine hydrolysis (spontaneous)
   GTP + H2O + H+ -> Ammonium + XTP  (cytosol)
   Genes: none (spontaneous)
   MetaNetX MNXR100459

70. Nucleoside triphosphate pyrophosphorylase (xtp), EC 3.6.1.-, 3.6.1.66
   H2O + XTP -> H+ + Diphosphate + Xanthosine 5'-phosphate  (cytosol)
   Genes: k141_126_113 or k141_63_262
   Rhea 28610, 28611; KEGG R02720; MetaNetX MNXR102051

71. Guanylate cyclase, EC 4.6.1.1, 4.6.1.2
   GTP -> 3',5'-Cyclic GMP + Diphosphate  (cytosol)
   Genes: k141_102_89 or k141_80_21
   Rhea 13665, 13666; KEGG R00434; MetaNetX MNXR100463

72. 3',5'-cyclic-nucleotide phosphodiesterase, EC 3.1.4.17, 3.1.4.35
   3',5'-Cyclic GMP + H2O -> GMP + H+  (cytosol)
   Genes: k141_121_88
   Rhea 16957, 16958; KEGG R01234; MetaNetX MNXR100078

73. Linear diguanylate phosphodiesterase
   5-Phosphoguanylyl(3->5)guanosine + H2O -> 2 GMP + H+  (cytosol)
   MetaNetX MNXR101036

74. Nucleoside-diphosphate kinase (ATP:GDP), EC 2.7.4.6
   ATP + GDP <-> ADP + GTP  (cytosol)
   Genes: k141_103_13 or k141_77_66
   Rhea 27686, 27687; KEGG R00330; MetaNetX MNXR96119

75. Nucleoside-diphosphate kinase (ATP:UDP), EC 2.7.4.6
   ATP + UDP <-> ADP + UTP  (cytosol)
   Genes: k141_103_13 or k141_77_66
   Rhea 25098, 25099; KEGG R00156; MetaNetX MNXR101935

76. Nucleoside triphosphate pyrophosphorylase (utp), EC 3.6.1.8, 3.6.1.9
   H2O + UTP -> H+ + Diphosphate + UMP  (cytosol)
   Genes: k141_117_6 or k141_126_113
   Rhea 29395, 29396; KEGG R00662; MetaNetX MNXR102055

77. Ribonucleoside triphosphate reductase  UTP, EC 1.17.4.2
   Reduced thioredoxin + UTP -> DUTP + H2O + Oxidized thioredoxin  (cytosol)
   Genes: k141_29_205 or k141_77_38
   KEGG R02023; MetaNetX MNXR104079

78. Ribonucleoside-triphosphate reductase (UTP) (flavodoxin)
   Flavodoxin (reduced) - obsolete + UTP -> DUTP + Flavodoxin (oxidized) - obsolete + H2O  (cytosol)
   Genes: k141_77_38 or (k141_77_38 and k141_85_12)
   MetaNetX MNXR104080

79. Nicotinate-nucleotide adenylyltransferase, EC 2.7.7.1, 2.7.7.18
   ATP + H+ + Nicotinate D-ribonucleotide <-> Deamino-NAD+ + Diphosphate  (cytosol)
   Genes: k141_77_26
   Rhea 22860, 22861; KEGG R03005; MetaNetX MNXR101978

80. 5'-nucleotidase (CMP), EC 3.1.3.5, 3.1.3.91
   CMP + H2O -> Cytidine + Phosphate  (cytosol)
   Genes: k141_109_111 or k141_29_235
   Rhea 29367, 29368; KEGG R00511; MetaNetX MNXR102034

81. Cytidine deaminase, EC 3.5.4.5
   Cytidine + H2O + H+ -> Ammonium + Uridine  (cytosol)
   Genes: k141_74_135
   Rhea 16069, 16070; KEGG R01878; MetaNetX MNXR97039

82. ATP:cytidine 5'-phosphotransferase, EC 2.7.1.213, 2.7.1.48
   ATP + Cytidine -> ADP + CMP + H+  (cytosol)
   Genes: k141_73_18 or k141_75_8
   Rhea 24674, 24675; KEGG R00513; MetaNetX MNXR97041

83. Cytidine kinase (GTP), EC 2.7.1.213, 2.7.1.48
   Cytidine + GTP -> CMP + GDP + H+  (cytosol)
   Genes: k141_73_18 or k141_75_8
   Rhea 28162, 28163; KEGG R00517; MetaNetX MNXR97042

84. 5'-nucleotidase (AMP), EC 3.1.3.5
   AMP + H2O -> Adenosine + Phosphate  (cytosol)
   Genes: k141_109_111 or k141_29_235
   Rhea 29375, 29376; KEGG R00183; MetaNetX MNXR102037

85. Adenosine deaminase, EC 3.5.4.4
   Adenosine + H2O + H+ -> Inosine + Ammonium  (cytosol)
   Genes: k141_29_200 or k141_31_103 or k141_34_67
   Rhea 24408, 24409; KEGG R01560; MetaNetX MNXR95432

86. Adenosine kinase, EC 2.7.1.20, 2.7.1.74
   Adenosine + ATP -> ADP + AMP + H+  (cytosol)
   Genes: k141_131_55 or k141_77_66
   Rhea 20824, 20825; KEGG R00185; MetaNetX MNXR95456

87. Nucleoside-triphosphatase (GTP), EC 3.6.1.15, 3.6.1.5, 3.6.5.1, 3.6.5.2, 3.6.5.3, 3.6.5.4, 3.6.5.5, 3.6.5.6
   GTP + H2O -> GDP + H+ + Phosphate  (cytosol)
   Genes: k141_131_31 or k141_19_45 or k141_29_175 or k141_29_185 or k141_29_19 or k141_29_251 or (k141_102_81 and k141_131_31 and k141_131_43 and k141_63_262)
   Rhea 19669, 19670; KEGG R00335; MetaNetX MNXR102043

88. Nucleoside triphosphate pyrophosphorylase (gtp), EC 3.6.1.-, 3.6.1.8, 3.6.1.9
   GTP + H2O -> GMP + H+ + Diphosphate  (cytosol)
   Genes: k141_126_113 or k141_19_69 or (k141_136_25 and k141_136_26)
   Rhea 29391, 29392; KEGG R00426; MetaNetX MNXR102052

89. Nucleoside triphosphate pyrophosphorylase (atp), EC 3.6.1.8, 3.6.1.9
   ATP + H2O -> AMP + H+ + Diphosphate  (cytosol)
   Genes: k141_126_113
   Rhea 14245, 14246; KEGG R00087; MetaNetX MNXR102054

90. Nucleoside triphosphate tripolyhydrolase
   GTP + H2O -> Guanosine + Inorganic triphosphate  (cytosol)
   Genes: k141_75_51
   Rhea 30559, 30560; MetaNetX MNXR102058

91. Pyruvate kinase(2), EC 2.7.1.40
   H+ + Phosphoenolpyruvate + UDP -> Pyruvate + UTP  (cytosol)
   Genes: k141_63_20
   KEGG R00659; MetaNetX MNXR103372

92. Pyruvate kinase(3), EC 2.7.1.40
   GDP + H+ + Phosphoenolpyruvate -> GTP + Pyruvate  (cytosol)
   Genes: k141_63_20
   Rhea 30295, 30296; KEGG R00430; MetaNetX MNXR100460

93. Ribonucleoside-diphosphate reductase (ADP), EC 1.17.4.1
   ADP + Reduced thioredoxin -> DADP + H2O + Oxidized thioredoxin  (cytosol)
   Genes: k141_102_65 or k141_136_26 or k141_19_88 or k141_29_205 or k141_73_29 or (k141_136_25 and k141_136_26) or (k141_136_26 and k141_19_88) or (k141_136_26 and k141_29_205) or (k141_136_26 and k141_73_29)
   KEGG R02017; MetaNetX MNXR104060

94. Deoxyadenylate kinase, EC 2.7.4.11, 2.7.4.13, 2.7.4.3
   ATP + DAMP <-> ADP + DADP  (cytosol)
   Genes: k141_17_5 or k141_77_66
   Rhea 23100, 23101; KEGG R01547; MetaNetX MNXR96117

95. Nucleoside-diphosphate kinase (ATP:dADP), EC 2.7.4.6
   ATP + DADP <-> ADP + DATP  (cytosol)
   Genes: k141_103_13 or k141_77_66
   Rhea 27674, 27675; KEGG R01137; MetaNetX MNXR101940

96. DATP amine hydrolysis (spontaneous)
   DATP + H2O + H+ -> DITP(4-) + Ammonium  (cytosol)
   Genes: none (spontaneous)
   MetaNetX MNXR97174

97. Nucleoside-triphosphatase (dITP)
   DITP(4-) + H2O -> DIDP; 2'-deoxyinosine-5'-diphosphate(3-) + H+ + Phosphate  (cytosol)
   Genes: k141_63_262
   Rhea 30859, 30860; MetaNetX MNXR102040

98. Nucleoside triphosphate pyrophosphorylase (ditp), EC 3.6.1.-, 3.6.1.66
   DITP(4-) + H2O -> DIMP C10H12N4O7P + H+ + Diphosphate  (cytosol)
   Genes: k141_126_113 or k141_63_262
   Rhea 28342, 28343; KEGG R03531; MetaNetX MNXR102050

99. 5'-nucleotidase (dIMP)
   DIMP C10H12N4O7P + H2O -> Deoxyinosine + Phosphate  (cytosol)
   Genes: k141_29_235
   Rhea 29383, 29384; MetaNetX MNXR102031

100. Nucleoside triphosphate pyrophosphorylase (datp), EC 3.6.1.19, 3.6.1.9
   DATP + H2O -> DAMP + H+ + Diphosphate  (cytosol)
   Genes: k141_126_113
   Rhea 28334, 28335; MetaNetX MNXR97173

101. 5'-nucleotidase (dAMP), EC 3.1.3.5, 3.1.3.89
   DAMP + H2O -> Deoxyadenosine + Phosphate  (cytosol)
   Genes: k141_109_111 or k141_29_235
   Rhea 29371, 29372; KEGG R02088; MetaNetX MNXR102036

102. Deoxyadenosine deaminase, EC 3.5.4.4
   Deoxyadenosine + H2O + H+ -> Deoxyinosine + Ammonium  (cytosol)
   Genes: k141_29_200 or k141_31_103 or k141_34_67
   Rhea 28190, 28191; KEGG R02556; MetaNetX MNXR97076

103. Ribonucleoside-diphosphate reductase (ADP) (glutaredoxin)
   ADP + Glutaredoxin (reduced) -> DADP + Glutaredoxin (oxidized) + H2O  (cytosol)
   Genes: k141_136_26
   MetaNetX MNXR104061

104. Ribonucleoside-diphosphate reductase (GDP), EC 1.17.4.1
   GDP + Reduced thioredoxin -> DGDP + H2O + Oxidized thioredoxin  (cytosol)
   Genes: k141_102_65 or k141_136_26 or k141_19_88 or k141_29_205 or k141_73_29 or (k141_136_25 and k141_136_26) or (k141_136_26 and k141_19_88) or (k141_136_26 and k141_29_205) or (k141_136_26 and k141_73_29)
   KEGG R02019; MetaNetX MNXR104062

105. Deoxyguanylate kinase (dGMP:ATP), EC 2.7.4.12, 2.7.4.13, 2.7.4.8
   ATP + DGMP <-> ADP + DGDP  (cytosol)
   Genes: k141_77_28
   Rhea 12697, 12698; KEGG R02090; MetaNetX MNXR97320

106. Nucleoside-diphosphate kinase (ATP:dGDP), EC 2.7.4.6
   ATP + DGDP <-> ADP + DGTP  (cytosol)
   Genes: k141_103_13 or k141_77_66
   Rhea 27690, 27691; KEGG R01857; MetaNetX MNXR96118

107. Nucleoside triphosphate pyrophosphorylase (dgtp), EC 3.6.1.-, 3.6.1.19, 3.6.1.9
   DGTP + H2O -> DGMP + H+ + Diphosphate  (cytosol)
   Genes: k141_126_113 or k141_19_69
   Rhea 28362, 28363; KEGG R01855; MetaNetX MNXR102049

108. 5'-nucleotidase (dGMP), EC 3.1.3.5, 3.1.3.89
   DGMP + H2O -> Deoxyguanosine + Phosphate  (cytosol)
   Genes: k141_109_111 or k141_29_235
   Rhea 29379, 29380; KEGG R01968; MetaNetX MNXR102038

109. Nucleoside triphosphate tripolyhydrolase, EC 3.1.5.1
   DGTP + H2O -> Deoxyguanosine + Inorganic triphosphate  (cytosol)
   Genes: k141_75_51
   Rhea 15193, 15194; KEGG R01856; MetaNetX MNXR102057

110. Ribonucleoside-diphosphate reductase (GDP) (glutaredoxin)
   GDP + Glutaredoxin (reduced) -> DGDP + Glutaredoxin (oxidized) + H2O  (cytosol)
   Genes: k141_136_26
   MetaNetX MNXR104063

111. Ribonucleoside-diphosphate reductase (UDP), EC 1.17.4.1
   Reduced thioredoxin + UDP -> DUDP + H2O + Oxidized thioredoxin  (cytosol)
   Genes: k141_102_65 or k141_136_26 or k141_19_88 or k141_29_205 or k141_73_29 or (k141_136_25 and k141_136_26) or (k141_136_26 and k141_19_88) or (k141_136_26 and k141_29_205) or (k141_136_26 and k141_73_29)
   KEGG R02018; MetaNetX MNXR104066

112. Ribonucleoside-diphosphate reductase (UDP) (glutaredoxin)
   Glutaredoxin (reduced) + UDP -> DUDP + Glutaredoxin (oxidized) + H2O  (cytosol)
   Genes: k141_136_26
   MetaNetX MNXR104067

113. Ribonucleoside triphosphate reductase  ATP, EC 1.17.4.2
   ATP + Reduced thioredoxin -> DATP + H2O + Oxidized thioredoxin  (cytosol)
   Genes: k141_29_205 or k141_77_38
   KEGG R02014; MetaNetX MNXR104070

114. Ribonucleoside-triphosphate reductase (ATP) (flavodoxin)
   ATP + Flavodoxin (reduced) - obsolete -> DATP + Flavodoxin (oxidized) - obsolete + H2O  (cytosol)
   Genes: k141_77_38 or (k141_77_38 and k141_85_12)
   MetaNetX MNXR104071

115. Ribonucleoside triphosphate reductase  GTP, EC 1.17.4.2
   GTP + Reduced thioredoxin -> DGTP + H2O + Oxidized thioredoxin  (cytosol)
   Genes: k141_29_205 or k141_77_38
   KEGG R02020; MetaNetX MNXR104073

116. Ribonucleoside-triphosphate reductase (GTP) (flavodoxin)
   Flavodoxin (reduced) - obsolete + GTP -> DGTP + Flavodoxin (oxidized) - obsolete + H2O  (cytosol)
   Genes: k141_77_38 or (k141_77_38 and k141_85_12)
   MetaNetX MNXR104074

Subsystem: Nucleotide Salvage Pathway